1574624.5 (emmamglass/ProbioticsAndWomensHealth): Limonene and pinene degradation
Organism: Cutibacterium namnetense
3 reactions and 2 genes.
The model file names no subsystems; reactions are grouped by the subsystem or pathway that their identifiers have in BiGG, VMH, KEGG or MetaCyc, so a group may be only a fragment of its pathway.
The model names genes by KEGG entries, such as sld:T261_0279. These are probably homologs, not this organism's own genes.

- Perillaldehyde + H2O + NAD ⇌ Perillic acid + NADH + 2 H+ in the cytosol. Aldehyde:NAD+ oxidoreductase (EC 1.2.1.3), encoded by sld:T261_0279.
- cis-2-Methyl-5-isopropylhexa-2,5-dienoyl-CoA + H2O ⇌ 3-Hydroxy-2,6-dimethyl-5-methylene-heptanoyl-CoA in the cytosol. cis-2-Methyl-5-isopropylhexa-2,5-dienoyl-CoA hydro-lyase (EC 4.2.1.17), encoded by pak:HMPREF0675_4955.
- trans-2-Methyl-5-isopropylhexa-2,5-dienoyl-CoA + H2O ⇌ 3-Hydroxy-2,6-dimethyl-5-methylene-heptanoyl-CoA in the cytosol. trans-2-Methyl-5-isopropylhexa-2,5-dienoyl-CoA hydro-lyase (EC 4.2.1.17), encoded by pak:HMPREF0675_4955.

Genes: sld:T261_0279, pak:HMPREF0675_4955